coumarin biosynthesis (via 2-coumarate) in an organism or community that the file does not name
Subsystem of L_lactis_3A (DriesClose/Validation-PaRMMoSaHN), a genome-scale metabolic model of an organism or community that the file does not name. It holds 15 reactions and 8 genes.

reaction | equation | compartment | EC | gene rule | PMID
cellobiose glucohydrolase | H2O + CELB → 2 beta-D-Glucose | cytosol | 3.2.1.21 | EABAIN_01065 or EABAIN_02290 or EABAIN_04415 or EABAIN_07255 or EABAIN_07515 or EABAIN_07675 or EABAIN_09015 or EABAIN_12540 | -
cellobiose glucohydrolase | H2O + CELB → 2 D-Glucose | cytosol | 3.2.1.21 | EABAIN_01065 or EABAIN_02290 or EABAIN_04415 or EABAIN_07255 or EABAIN_07515 or EABAIN_07675 or EABAIN_09015 or EABAIN_12540 | -
beta-glucosidase (methyl-alpha-D-glucoside) | H2O + alpha-Methyl-D-glucoside ⇌ D-Glucose + Methanol | cytosol | 3.2.1.21 | EABAIN_01065 or EABAIN_02290 or EABAIN_04415 or EABAIN_07255 or EABAIN_07515 or EABAIN_07675 or EABAIN_09015 or EABAIN_12540 | -
beta-glucosidase | H2O + beta-Methylglucoside ⇌ D-Glucose + Methanol | cytosol | 3.2.1.21 | EABAIN_01065 or EABAIN_02290 or EABAIN_04415 or EABAIN_07255 or EABAIN_07515 or EABAIN_07675 or EABAIN_09015 or EABAIN_12540 | -
beta-D-Glucosyl-2-coumarinate glucohydrolase | H2O + beta-D-Glucosyl-2-coumarinate → D-Glucose + 2-Coumarinate | cytosol | 3.2.1.21 | EABAIN_01065 or EABAIN_02290 or EABAIN_04415 or EABAIN_07255 or EABAIN_07515 or EABAIN_07675 or EABAIN_09015 or EABAIN_12540 | -
D-Glucoside glucohydrolase | H2O + D-Glucoside → D-Glucose + ROH | cytosol | 3.2.1.21 | EABAIN_01065 or EABAIN_02290 or EABAIN_04415 or EABAIN_07255 or EABAIN_07515 or EABAIN_07675 or EABAIN_09015 or EABAIN_12540 | -
Cyanoglycoside glucohydrolase | H2O + Cyanoglycoside → D-Glucose + Cyanohydrin | cytosol | 3.2.1.21 | EABAIN_01065 or EABAIN_02290 or EABAIN_04415 or EABAIN_07255 or EABAIN_07515 or EABAIN_07675 or EABAIN_09015 or EABAIN_12540 | -
cellobiose glucohydrolase | H2O + beta-Cellobiose → 2 beta-D-Glucose | cytosol | 3.2.1.21 | EABAIN_01065 or EABAIN_02290 or EABAIN_04415 or EABAIN_07255 or EABAIN_07515 or EABAIN_07675 or EABAIN_09015 or EABAIN_12540 | -
cellobiose glucohydrolase | H2O + alpha-Cellobiose → 2 ALPHA-D-GLUCOSE | cytosol | 3.2.1.21 | EABAIN_01065 or EABAIN_02290 or EABAIN_04415 or EABAIN_07255 or EABAIN_07515 or EABAIN_07675 or EABAIN_09015 or EABAIN_12540 | -
Cyanoglycoside glucohydrolase | H2O + Cyanoglycoside → beta-D-Glucose + Cyanohydrin | cytosol | 3.2.1.21 | EABAIN_01065 or EABAIN_02290 or EABAIN_04415 or EABAIN_07255 or EABAIN_07515 or EABAIN_07675 or EABAIN_09015 or EABAIN_12540 | -
Cyanoglycoside glucohydrolase | H2O + Cyanoglycoside → Cyanohydrin + ALPHA-D-GLUCOSE | cytosol | 3.2.1.21 | EABAIN_01065 or EABAIN_02290 or EABAIN_04415 or EABAIN_07255 or EABAIN_07515 or EABAIN_07675 or EABAIN_09015 or EABAIN_12540 | -
beta-D-Glucosyl-2-coumarinate glucohydrolase | H2O + beta-D-Glucosyl-2-coumarinate → beta-D-Glucose + 2-Coumarinate | cytosol | 3.2.1.21 | EABAIN_01065 or EABAIN_02290 or EABAIN_04415 or EABAIN_07255 or EABAIN_07515 or EABAIN_07675 or EABAIN_09015 or EABAIN_12540 | -
beta-D-Glucosyl-2-coumarinate glucohydrolase | H2O + beta-D-Glucosyl-2-coumarinate → 2-Coumarinate + ALPHA-D-GLUCOSE | cytosol | 3.2.1.21 | EABAIN_01065 or EABAIN_02290 or EABAIN_04415 or EABAIN_07255 or EABAIN_07515 or EABAIN_07675 or EABAIN_09015 or EABAIN_12540 | -
1,4-beta-D-Glucan glucohydrolase | H2O + Cellulose → beta-D-Glucose | cytosol | 3.2.1.21 | EABAIN_01065 or EABAIN_02290 or EABAIN_04415 or EABAIN_07255 or EABAIN_07515 or EABAIN_07675 or EABAIN_09015 or EABAIN_12540 | -
Extracellular cellulose degradation | 499 H2O + Cellulose-e0 → 500 D-Glucose | extracellular space | 3.2.1.21 | EABAIN_01065 or EABAIN_02290 or EABAIN_04415 or EABAIN_07255 or EABAIN_07515 or EABAIN_07675 or EABAIN_09015 or EABAIN_12540 | -

Genes: EABAIN_01065, EABAIN_02290, EABAIN_04415, EABAIN_07255, EABAIN_07515, EABAIN_07675, EABAIN_09015, EABAIN_12540